# Amino sugar and nucleotide sugar metabolism - Wolbachia endosymbiont of Drosophila willistoni
KEGG pathway wenw00520
Organism: Wolbachia endosymbiont of Drosophila willistoni (Prokaryotes > Bacteria > Alphaproteobacteria > Wolbachia)
Genes are placed on KEGG's reference pathway by orthology. The organism may not use every step.
Only part of this genome's gene assignments is listed here.
Class: Metabolism > Glycan biosynthesis and metabolism

## UDP-MurNAc biosynthesis, Fru-6P => UDP-MurNAc (module M00995, partly present)
(1) D-Fructose 6-phosphate => D-Glucosamine 6-phosphate. L-Glutamine + D-Fructose 6-phosphate <=> L-Glutamate + D-Glucosamine 6-phosphate (R00768, EC 2.6.1.16). Catalysed by glutamine---fructose-6-phosphate transaminase (isomerizing): glmS (ABL518_03605).
(2) D-Glucosamine 6-phosphate <=> alpha-D-Glucosamine 1-phosphate. Reaction R02060.
(3) alpha-D-Glucosamine 1-phosphate => N-Acetyl-alpha-D-glucosamine 1-phosphate. Acetyl-CoA + alpha-D-Glucosamine 1-phosphate <=> CoA + N-Acetyl-alpha-D-glucosamine 1-phosphate (R05332, EC 2.3.1.157). Catalysed by bifunctional UDP-N-acetylglucosamine pyrophosphorylase / glucosamine-1-phosphate N-acetyltransferase: glmU (ABL518_02620).
(4) N-Acetyl-alpha-D-glucosamine 1-phosphate => UDP-N-acetyl-alpha-D-glucosamine. UTP + N-Acetyl-alpha-D-glucosamine 1-phosphate <=> Diphosphate + UDP-N-acetyl-alpha-D-glucosamine (R00416, EC 2.7.7.23). Catalysed by bifunctional UDP-N-acetylglucosamine pyrophosphorylase / glucosamine-1-phosphate N-acetyltransferase: glmU.
(5) UDP-N-acetyl-alpha-D-glucosamine => UDP-N-acetyl-3-(1-carboxyvinyl)-D-glucosamine. Phosphoenolpyruvate + UDP-N-acetyl-alpha-D-glucosamine <=> UDP-N-acetyl-3-(1-carboxyvinyl)-D-glucosamine + Orthophosphate (R00660, EC 2.5.1.7). Catalysed by UDP-N-acetylglucosamine 1-carboxyvinyltransferase: murA (ABL518_01375).
(6) UDP-N-acetyl-3-(1-carboxyvinyl)-D-glucosamine => UDP-N-acetylmuramate. Reaction R03191 or R03192.

## Further reactions
  D-Mannose 6-phosphate <=> D-Mannose 1-phosphate (R01818, EC 5.4.2.8). Catalysed by phosphomannomutase: ABL518_05405.
